Pyrimidine synthesis in Roseomonas mucosa ATCC BAA-692
Subsystem of AGORA 1.03 Roseomonas mucosa ATCC BAA-692, a genome-scale metabolic model of Roseomonas mucosa ATCC BAA-692. It holds 11 reactions and 16 genes.

1. Carbamoyl-Phosphate Synthase (Glutamine-Hydrolysing) (CBPS), EC 6.3.5.5
   2 ATP + L-glutamine + H2O + Bicarbonate => 2 ADP + Carbamoyl phosphate + L-glutamate(1-) + 2 H+ + phosphate  (cytosol)
   Genes: g.242544.CDS.1511

2. aspartate carbamoyltransferase (ASPCT), EC 2.1.3.2
   L-aspartate(1-) + Carbamoyl phosphate => N-Carbamoyl-L-aspartate + H+ + phosphate  (cytosol)
   Genes: g.242544.CDS.1144

3. Dihydroorotase (DHORTS), EC 3.5.2.3
   (S)-dihydroorotate + H2O <=> N-Carbamoyl-L-aspartate + H+  (cytosol)
   Genes: (g.242544.CDS.601 or g.242544.CDS.1208 or g.242544.CDS.2056) or g.242544.CDS.1784

4. CTP Synthase (Glutamine) (CTPS2), EC 6.3.4.2
   ATP + L-glutamine + H2O + UTP => ADP + CTP + L-glutamate(1-) + 2 H+ + phosphate  (cytosol)
   Genes: g.242544.CDS.1511 or g.242544.CDS.3696

5. dihydoorotic acid dehydrogenase (quinone8) (DHORD2)
   (S)-dihydroorotate + Ubiquinone-8 => Orotate + Ubiquinol-8  (cytosol)
   Genes: g.242544.CDS.1118

6. Orotidine-5-phosphate pyrophosphate phosphoribosyltransferase (OROTPT)
   Orotate + 5-Phospho-alpha-D-ribose 1-diphosphate => Orotidine 5-phosphate + Diphosphate  (cytosol)
   Genes: g.242544.CDS.737 or g.242544.CDS.307

7. Orotidine-5-Phosphate Decarboxylase (OMPDC), EC 4.1.1.23
   H+ + Orotidine 5-phosphate => CO2 + UMP  (cytosol)
   Genes: g.242544.CDS.1285

8. dihydroorotic acid (menaquinone-8) (DHORD5)
   (S)-dihydroorotate + Menaquinone 8 => Menaquinol 8 + Orotate  (cytosol)
   Genes: g.242544.CDS.1118

9. thymidine kinase GTPThymidine (TMDK2)
   GTP + Thymidine => dTMP + GDP + H+  (cytosol)

10. Uridine Kinase (ATP:Uridine) (URIK1), EC 2.7.1.213, 2.7.1.48
   ATP + Uridine => ADP + H+ + UMP  (cytosol)

11. yUMP synthetase (YUMPS)
   alpha-D-Ribose 5-phosphate + uracil <=> H2O + Pseudouridine 5-phosphate  (cytosol)
   Genes: (g.242544.CDS.2684 and g.242544.CDS.2572) or (unknown gene and g.242544.CDS.361 and unknown genes and g.242544.CDS.971 and g.242544.CDS.3921)

Genes: g.242544.CDS.1144, g.242544.CDS.1511, g.242544.CDS.3696, g.242544.CDS.1118, g.242544.CDS.601, g.242544.CDS.1208, g.242544.CDS.2056, g.242544.CDS.1784, g.242544.CDS.1285, g.242544.CDS.737, g.242544.CDS.307, g.242544.CDS.2684, g.242544.CDS.2572, g.242544.CDS.361, g.242544.CDS.971, g.242544.CDS.3921